Organism: Homo sapiens
Category: Metabolic

Summary:
A triglyceride (TG, triacylglycerol, TAG, or triacylglyceride) is an ester derived from glycerol and three fatty acids. Triglycerides are the main constituents of body fat in humans and other animals, as well as vegetable fat. They are also present in the blood to enable the bidirectional transference of adipose fat and blood glucose from the liver, and are a major component of human skin oils. (Wikipedia) De novo biosynthesis of triglycerides is also known as the phosphatidic acid pathway, and it is mainly associated with the liver and adipose tissue. All membrane-localized enzymes are coloured dark green in the image. First, dihydroxyacetone phosphate (or glycerone phosphate) from glycolysis is used by the cytosolic enzyme glycerol-3-phosphate dehydrogenase [NAD(+)] to synthesize sn-glycerol 3-phosphate. Second, the mitochondrial outer membrane enzyme glycerol-3-phosphate acyltransferase esterifies an acyl-group to the sn-1 position of sn-glycerol 3-phosphate to form 1-acyl-sn-glycerol 3-phosphate (lysophosphatidic acid or LPA). The next three steps are localized to the endoplasmic reticulum membrane. The enzyme 1-acyl-sn-glycerol-3-phosphate acyltransferase converts LPA into phosphatidic acid (1,2-diacyl-sn-glycerol 3-phosphate) by esterifying an acyl-group to the sn-2 position of the glycerol backbone. Next, magnesium-dependent phosphatidate phosphatase catalyzes the conversion of phosphatidic acid into diacylglycerol. Last, the enzyme diacylglycerol O-acyltransferase synthesizes triacylglycerol from diacylglycerol and a fatty acyl-CoA.

Reactions:
1. NADH + Dihydroxyacetone phosphate + Hydrogen Ion => NAD + Glycerol 3-phosphate; catalyst: Glycerol-3-phosphate dehydrogenase [NAD(+)], cytoplasmic (GPD1)
2. Glycerol 3-phosphate + Stearidonoyl-CoA => Coenzyme A + LPA(18:4(6Z,9Z,12Z,15Z)/0:0); catalyst: Glycerol-3-phosphate acyltransferase 1, mitochondrial (GPAM)
3. LPA(18:4(6Z,9Z,12Z,15Z)/0:0) + Erucoyl-CoA => Coenzyme A + PA(18:4(6Z,9Z,12Z,15Z)/22:1(13Z)); catalyst: 1-acyl-sn-glycerol-3-phosphate acyltransferase alpha (AGPAT1)
4. PA(18:4(6Z,9Z,12Z,15Z)/22:1(13Z)) + Water => DG(18:4(6Z,9Z,12Z,15Z)/22:1(13Z)/0:0) + Phosphate; catalyst: Phosphatidate phosphatase LPIN1 (LPIN1)
5. DG(18:4(6Z,9Z,12Z,15Z)/22:1(13Z)/0:0) + Eicosapentaenoyl-CoA => Coenzyme A + TG(18:4(6Z,9Z,12Z,15Z)/22:1(13Z)/20:5(5Z,8Z,11Z,14Z,17Z)); catalyst: Diacylglycerol O-acyltransferase 1 (DGAT1)

Linked pathways:
Glycolysis via Dihydroxyacetone phosphate

Proteins:
Glycerol-3-phosphate acyltransferase 1, mitochondrial (GPAM, Q9HCL2); Glycerol-3-phosphate dehydrogenase [NAD(+)], cytoplasmic (GPD1, P21695); 1-acyl-sn-glycerol-3-phosphate acyltransferase alpha (AGPAT1, Q99943); Diacylglycerol O-acyltransferase 1 (DGAT1, O75907); Phosphatidate phosphatase LPIN1 (LPIN1, Q14693)

Metabolites:
Coenzyme A; DG(18:4(6Z,9Z,12Z,15Z)/22:1(13Z)/0:0); Dihydroxyacetone phosphate; Eicosapentaenoyl-CoA; Erucoyl-CoA; Glycerol 3-phosphate; Hydrogen Ion; LPA(18:4(6Z,9Z,12Z,15Z)/0:0); NAD; NADH; PA(18:4(6Z,9Z,12Z,15Z)/22:1(13Z)); Phosphate; Stearidonoyl-CoA; TG(18:4(6Z,9Z,12Z,15Z)/22:1(13Z)/20:5(5Z,8Z,11Z,14Z,17Z)); Water

References:
PMID 18238778, PMID 21873652, PMID 16214399, PMID 8944226, PMID 24549054, PMID 7772607, PMID 14702039, PMID 17974005

Pathway: De Novo Triacylglycerol Biosynthesis TG(18:4(6Z,9Z,12Z,15Z)/22:1(13Z)/20:5(5Z,8Z,11Z,14Z,17Z)) (SMP0025835, PW026710)